MDA_MB_435_Zielinski_2017_core (PhysiCelldFBA/dfba_sbml_models): Reactions with no subsystem
Organism: Homo sapiens
21 reactions and 15 genes.

reaction | equation | compartment | EC | gene rule | PMID
acetyl-CoA C-acetyltransferase | 2 Acetyl-CoA ⇌ Acetoacetyl-CoA + CoA | cytosol | - | ACAT2 | -
Hydroxymethylglutaryl CoA synthase (ir) | Acetoacetyl-CoA + Acetyl-CoA + H2O → CoA + H+ + Hydroxymethylglutaryl-CoA | cytosol | - | HMGCS1 or HMGCS1 | -
acetyl-CoA C-acetyltransferase, mitochondrial | 2 Acetyl-CoA ⇌ Acetoacetyl-CoA + CoA | mitochondrion | - | (HADHA and HADHB) or ACAT1 | -
adenylosuccinate lyase | N6-(1,2-Dicarboxyethyl)-AMP → AMP + Fumarate | cytosol | - | ADSL or ADSL | -
adenylosuccinate lyase | (S)-2-[5-Amino-1-(5-phospho-D-ribosyl)imidazole-4-carboxamido]succinate → 5-Amino-1-(5-Phospho-D-ribosyl)imidazole-4-carboxamide + Fumarate | cytosol | - | ADSL or ADSL | -
aspartate carbamoyltransferase (reversible) | L-Aspartate + Carbamoyl phosphate ⇌ N-Carbamoyl-L-aspartate + H+ + Phosphate | cytosol | - | CAD | -
C-14 sterol reductase | 4,4-dimethylcholesta-8,14,24-trienol + H+ + NADPH ⇌ 4,4-dimethylzymosterol + NADP+ | endoplasmic reticulum | - | TM7SF2 | -
carnitine O-acetyltransferase | Acetyl-CoA + L-Carnitine ⇌ O-Acetylcarnitine + CoA | cytosol | - | - | -
cytidylate kinase (CMP,CTP) | CMP + CTP ⇌ 2 CDP | cytosol | - | CMPK1 | -
glutamate dehydrogenase (NAD) (mitochondrial) | L-Glutamate + H2O + NAD+ → 2-Oxoglutarate + H+ + NADH + Ammonium | mitochondrion | - | GLUD2 or GLUD1 | -
Isocitrate dehydrogenase (NADP+) | Isocitrate + NADP+ ⇌ 2-Oxoglutarate + CO2 + NADPH | mitochondrion | - | IDH2 | -
carboxylic acid dissociation | H+ + Bicarbonate ⇌ carbonic acid | cytosol | - | - | -
RE0344C | H2O + Stearoyl-CoA (n-C18:0CoA) ⇌ CoA + H+ + octadecanoate (n-C18:0) | cytosol | - | ACOT6 or ACOT1 or BAAT | -
biomass_reaction | 0.587929 L-Alanine [cytosol] + 0.38028 L-Arginine [cytosol] + 0.323313 L-Asparagine [cytosol] + 0.261396 L-Aspartate [cytosol] + 35 ATP [cytosol] + 0.000623017 cardiolipin (homo sapiens) [cytosol] + 0.0333691 CTP [cytosol] + 0.00103012 diacylglycerol (homo sapiens) [cytosol] + 0.0164563 dATP [cytosol] + 0.0110439 dCTP [cytosol] + 0.0110196 dGTP [cytosol] + 0.0164436 dTTP [cytosol] + 0.319051 L-Glutamine [cytosol] + 0.387401 L-Glutamate [cytosol] + 0.504294 Glycine [cytosol] + 0.034411 glycogen, structure 2 (glycogenin-1,6-{7[1,4-Glc], 4[1,4-Glc]}) [cytosol] + 0.0558562 GTP [cytosol] + 35 H2O [cytosol] + 0.00827681 Hexadecanoate (n-C16:0) [cytosol] + 0.00330885 Hexadecenoate (n-C16:1) [cytosol] + 0.319813 L-Isoleucine [cytosol] + 0.548692 L-Leucine [cytosol] + 0.00246544 lysophosphatidylcholine (homo sapiens) [cytosol] + 0.552717 L-Lysine [cytosol] + 0.00145301 monoacylglycerol 2 (homo sapiens) [cytosol] + 0.00495104 octadecanoate (n-C18:0) [cytosol] + 0.0280299 octadecenoate (n-C18:1) [cytosol] + 0.0106235 phosphatidic acid (homo sapiens) [cytosol] + 0.00500597 phosphatidylinositol (homo sapiens) [cytosol] + 0.0228331 Phosphatidylcholine (homo sapiens) [cytosol] + 0.0181752 phosphatidylethanolamine (homo sapiens) [cytosol] + 0.170743 L-Phenylalanine [cytosol] + 0.00679497 phosphatidylserine (homo sapiens) [cytosol] + 0.385852 L-Serine [cytosol] + 0.0101951 sphingomyelin (homo sapiens) [cytosol] + 0.378004 L-Threonine [cytosol] + 0.0398475 L-Tryptophan [cytosol] + 0.150141 L-Tyrosine [cytosol] + 0.0631977 UTP [cytosol] + 0.385554 L-Valine [cytosol] + 0.23785 L-Proline [mitochondrion] + 0.0291273 Cholesterol [endoplasmic reticulum] + 0.0248674 cholesterol ester [endoplasmic reticulum] → 35 ADP [cytosol] + 35 H+ [cytosol] + 35 Phosphate [cytosol] | several | - | - | -
RE3245C | H2O + Octadecenoyl-CoA (n-C18:1CoA) → CoA + H+ + octadecenoate (n-C18:1) | cytosol | - | - | -
RE3347C | FAD + H+ + NADH → FADH2 + NAD+ | cytosol | - | - | -
THR3D | NAD+ + L-Threonine → H+ + NADH + L-2-Amino-3-oxobutanoate | cytosol | - | - | -
FTHFDHm | 10-Formyltetrahydrofolate + H2O + NADP+ → CO2 + H+ + NADPH + 5,6,7,8-Tetrahydrofolate | mitochondrion | - | - | -
DM_nadph[c] | NADPH → H+ + NADP+ | cytosol | - | - | -
DM_nadph[m] | NADPH → H+ + NADP+ | mitochondrion | - | - | -
DM_nadh_trans[m] | NADH + NADP+ → NAD+ + NADPH | mitochondrion | - | - | -

Genes: ACAT2, HADHA, HADHB, ACAT1, ADSL, CAD, TM7SF2, CMPK1, GLUD2, GLUD1, HMGCS1, IDH2, ACOT6, ACOT1, BAAT